# Phospholipid Biosynthesis CL(10:0/10:0/10:0/10:0) (SMP0646911)

Organism: Prevotella oralis ATCC 33269
Category: Metabolite Pathway / Metabolic
Propagated by homology from SMP0001758

## Description
Phospholipids are membrane components in E. coli. The major phospholipids of E. coli are phosphatidylethanolamine, phosphatidylglycerol, and cardiolipin. All phospholipids contain sn-glycerol-3-phosphate esterified with fatty acids at the sn-1 and sn-2 positions. The reaction starts from a glycerone phosphate (dihydroxyacetone phosphate) produced in glycolysis. The glycerone phosphate is transformed into an sn-glycerol 3-phosphate (glycerol 3 phosphate) by NADPH-driven glycerol-3-phosphate dehydrogenase. sn-Glycerol 3-phosphate is transformed to a 1-acyl-sn-glycerol 3-phosphate (lysophosphatidic acid). This can be achieved by an sn-glycerol-3-phosphate acyltransferase that interacts either with a long-chain acyl-CoA or with an acyl-[acp]. The 1-acyl-sn-glycerol 3-phosphate is transformed into a 1,2-diacyl-sn-glycerol 3-phosphate (phosphatidic acid) through a 1-acylglycerol-3-phosphate O-acyltransferase. This compound is then converted into a CPD-diacylglycerol through a CTP phosphatidate cytididyltransferase. CPD-diacylglycerol can be transformed either into an L-1-phosphatidylserine or an L-1-phosphatidylglycerol-phosphate through a phosphatidylserine synthase or a phosphatidylglycerophosphate synthase, respectively. The L-1-phosphatidylserine transforms into L-1-phosphatidylethanolamine through a phosphatidylserine decarboxylase. On the other hand, L-1-phosphatidylglycerol-phosphate gets transformed into an L-1-phosphatidyl-glycerol through a phosphatidylglycerophosphatase. These 2 products combine to produce a cardiolipin and an ethanolamine. The L-1 phosphatidyl-glycerol can also interact with cardiolipin synthase resulting in a glycerol and a cardiolipin.